Transport, extracellular in an organism or community that the file does not name (part 12 of 16)
Subsystem of rBioNetDB (TheMEMOLab/SalmonMicrobialGenomeAtlas_SMGA), a genome-scale metabolic model of an organism or community that the file does not name. It holds 3408 reactions.
The model file names no subsystems; reactions are grouped by the subsystem or pathway that their identifiers have in BiGG, VMH, KEGG or MetaCyc, so a group may be only a fragment of its pathway.

2254. Transport of HisLysGlu, Extracellular
   H+ [extracellular space] + Histidyl-Lysyl-Glutamate [extracellular space] <-> H+ [cytosol] + Histidyl-Lysyl-Glutamate [cytosol]

2255. Transport of HisLysIle, Extracellular
   H+ [extracellular space] + Histidyl-Lysyl-Isoleucine [extracellular space] <-> H+ [cytosol] + Histidyl-Lysyl-Isoleucine [cytosol]

2256. Transport of HisLysThr, Extracellular
   H+ [extracellular space] + Histidyl-Lysyl-Threonine [extracellular space] <-> H+ [cytosol] + Histidyl-Lysyl-Threonine [cytosol]

2257. Transport of HisLysVal, Extracellular
   H+ [extracellular space] + Histidyl-Lysyl-Valine [extracellular space] <-> H+ [cytosol] + Histidyl-Lysyl-Valine [cytosol]

2258. Transport of HisMetGln, Extracellular
   H+ [extracellular space] + Histidyl-Methionyl-Glutamine [extracellular space] <-> H+ [cytosol] + Histidyl-Methionyl-Glutamine [cytosol]

2259. Transport of HisMet, Extracellular
   H+ [extracellular space] + Histidyl-Methionine [extracellular space] <-> H+ [cytosol] + Histidyl-Methionine [cytosol]

2260. Transport of HisPheArg, Extracellular
   H+ [extracellular space] + Histidyl-Phenylalanyl-Arginine [extracellular space] <-> H+ [cytosol] + Histidyl-Phenylalanyl-Arginine [cytosol]

2261. Transport of HisProLys, Extracellular
   H+ [extracellular space] + Histidyl-Prolyl-Lysine [extracellular space] <-> H+ [cytosol] + Histidyl-Prolyl-Lysine [cytosol]

2262. Transport of HisTrpHis, Extracellular
   H+ [extracellular space] + Histidyl-Tryptophanyl-Histidine [extracellular space] <-> H+ [cytosol] + Histidyl-Tryptophanyl-Histidine [cytosol]

2263. Transport of Homocitrulline
   Homocitrulline [cytosol] <-> Homocitrulline [extracellular space]

2264. HMPyrABC
   H2O [cytosol] + ATP C10H12N5O13P3 [cytosol] + 4-Amino-5-hydroxymethyl-2-methylpyrimidine [extracellular space] -> H+ [cytosol] + ADP C10H12N5O10P2 [cytosol] + Phosphate [cytosol] + 4-Amino-5-hydroxymethyl-2-methylpyrimidine [cytosol]

2265. HMPyrHsym
   H+ [extracellular space] + 4-Amino-5-hydroxymethyl-2-methylpyrimidine [extracellular space] -> H+ [cytosol] + 4-Amino-5-hydroxymethyl-2-methylpyrimidine [cytosol]

2266. Hydroxyphenylacetate transport via diffusion
   4-Hydroxyphenylacetate [cytosol] <-> 4-Hydroxyphenylacetate [extracellular space]

2267. Fatty acid transport via diffusion
   Heptadecanoate C170 C17H33O2 [extracellular space] <-> Heptadecanoate C170 C17H33O2 [cytosol]

2268. Transport of Trans-Delta-2-Heptadecanoic Acid, Extracellular
   H2O [cytosol] + ATP C10H12N5O13P3 [cytosol] + Trans-Delta-2-Heptadecanoic Acid [cytosol] -> H+ [cytosol] + ADP C10H12N5O10P2 [cytosol] + Phosphate [cytosol] + Trans-Delta-2-Heptadecanoic Acid [extracellular space]

2269. HST_3_Ste
   hst_3_s [cytosol] -> hst_3_s [extracellular space]

2270. HST_37_DIGLCabc
   H2O [cytosol] + ATP C10H12N5O13P3 [cytosol] + hst_37_diglc [extracellular space] -> H+ [cytosol] + ADP C10H12N5O10P2 [cytosol] + Phosphate [cytosol] + hst_37_diglc [cytosol]

2271. HST_37_DIGLCt
   hst_37_diglc [extracellular space] -> hst_37_diglc [cytosol]

2272. HST_37_DIGLCt2
   H+ [extracellular space] + hst_37_diglc [extracellular space] -> H+ [cytosol] + hst_37_diglc [cytosol]

2273. HST_3GLC_7Sabc
   H2O [cytosol] + ATP C10H12N5O13P3 [cytosol] + hst_3glc_7s [extracellular space] -> H+ [cytosol] + ADP C10H12N5O10P2 [cytosol] + Phosphate [cytosol] + hst_3glc_7s [cytosol]

2274. HST_3GLC_7St
   hst_3glc_7s [extracellular space] -> hst_3glc_7s [cytosol]

2275. HST_3GLC_7St2
   H+ [extracellular space] + hst_3glc_7s [extracellular space] -> H+ [cytosol] + hst_3glc_7s [cytosol]

2276. HST_7_Ste
   hst_7_s [cytosol] -> hst_7_s [extracellular space]

2277. HST_7GLC_3Sabc
   H2O [cytosol] + ATP C10H12N5O13P3 [cytosol] + hst_7glc_3s [extracellular space] -> H+ [cytosol] + ADP C10H12N5O10P2 [cytosol] + Phosphate [cytosol] + hst_7glc_3s [cytosol]

2278. HST_7GLC_3St
   hst_7glc_3s [extracellular space] -> hst_7glc_3s [cytosol]

2279. HST_7GLC_3St2
   H+ [extracellular space] + hst_7glc_3s [extracellular space] -> H+ [cytosol] + hst_7glc_3s [cytosol]

2280. HSTte
   hst [cytosol] -> hst [extracellular space]

2281. Xenobiotic transport
   Hydroxylated taxol [extracellular space] <-> Hydroxylated taxol [cytosol]

2282. HXANt2
   H+ [extracellular space] + Hypoxanthine [extracellular space] -> H+ [cytosol] + Hypoxanthine [cytosol]

2283. Hypoxanthine reversible transport via proton symport
   H+ [extracellular space] + Hypoxanthine [extracellular space] <-> H+ [cytosol] + Hypoxanthine [cytosol]

2284. Hypoxanthine transport
   Hypoxanthine [extracellular space] <-> Hypoxanthine [cytosol]

2285. Transport of Hexanoate (N-C6:0), Extracellular
   Hexanoate (n-C6:0) [cytosol] <-> Hexanoate (n-C6:0) [extracellular space]

2286. Transport of Hexanoate, Cytosol
   Hexanoyl-CoA (n-C6:0CoA) [cytosol] <-> Hexanoyl-CoA (n-C6:0CoA) [extracellular space]

2287. HYXNti
   Hypoxanthine [extracellular space] -> Hypoxanthine [cytosol]

2288. IBUP_Ste
   ibup_S [cytosol] -> ibup_S [extracellular space]

2289. IBUPGLUCabc
   H2O [cytosol] + ATP C10H12N5O13P3 [cytosol] + Ibuprofen acyl glucuronide [extracellular space] -> H+ [cytosol] + ADP C10H12N5O10P2 [cytosol] + Phosphate [cytosol] + Ibuprofen acyl glucuronide [cytosol]

2290. IBUPGLUCt
   Ibuprofen acyl glucuronide [extracellular space] -> Ibuprofen acyl glucuronide [cytosol]

2291. IBUPGLUCt2
   H+ [extracellular space] + Ibuprofen acyl glucuronide [extracellular space] -> H+ [cytosol] + Ibuprofen acyl glucuronide [cytosol]

2292. Transport of Isocitrate
   Isocitrate [extracellular space] <-> Isocitrate [cytosol]

2293. L-idonate transport via proton symport, reversible, EC 3.6.3
   H+ [extracellular space] + L-Idonate [extracellular space] <-> H+ [cytosol] + L-Idonate [cytosol]

2294. L-iduronate transport, extracellular
   L-Iduronate [extracellular space] <-> L-Iduronate [cytosol]

2295. Transport of IleArgIle, Extracellular
   H+ [extracellular space] + Isoleucyl-Arginyl-Isoleucine [extracellular space] <-> H+ [cytosol] + Isoleucyl-Arginyl-Isoleucine [cytosol]

2296. Transport of IleAsnHis, Extracellular
   H+ [extracellular space] + Isoleucyl-Asparaginyl-Histidine [extracellular space] <-> H+ [cytosol] + Isoleucyl-Asparaginyl-Histidine [cytosol]

2297. Transport of IleAsp, Extracellular
   H+ [extracellular space] + Isolecyl-Aspartate [extracellular space] <-> H+ [cytosol] + Isolecyl-Aspartate [cytosol]

2298. Transport of IleGlnGlu, Extracellular
   H+ [extracellular space] + Isolecyl-Glutaminyl-Glutamate [extracellular space] <-> H+ [cytosol] + Isolecyl-Glutaminyl-Glutamate [cytosol]

2299. Transport of IleGlyArg, Extracellular
   H+ [extracellular space] + Isolecyl-Glycyl-Arginine [extracellular space] <-> H+ [cytosol] + Isolecyl-Glycyl-Arginine [cytosol]

2300. Transport of IleProLys, Extracellular
   H+ [extracellular space] + Isolecyl-Prolyl-Lysine [extracellular space] <-> H+ [cytosol] + Isolecyl-Prolyl-Lysine [cytosol]

2301. Transport of IleSerArg, Extracellular
   H+ [extracellular space] + Isolecyl-Seryl-Arginine [extracellular space] <-> H+ [cytosol] + Isolecyl-Seryl-Arginine [cytosol]

2302. Transport of IleTrptyr, Extracellular
   H+ [extracellular space] + Isolecyl-Tryptophanyl-Tyrosine [extracellular space] <-> H+ [cytosol] + Isolecyl-Tryptophanyl-Tyrosine [cytosol]

2303. Assumed Passive Diffusion into Extracellular Space
   Imidazole-4-acetate [extracellular space] <-> Imidazole-4-acetate [cytosol]

2304. IMN_GLCabc
   H2O [cytosol] + ATP C10H12N5O13P3 [cytosol] + imn_glc [extracellular space] -> H+ [cytosol] + ADP C10H12N5O10P2 [cytosol] + Phosphate [cytosol] + imn_glc [cytosol]

2305. IMN_GLCt
   imn_glc [extracellular space] -> imn_glc [cytosol]

2306. IMN_GLCt2
   H+ [extracellular space] + imn_glc [extracellular space] -> H+ [cytosol] + imn_glc [cytosol]

2307. IMNte
   imn [cytosol] -> imn [extracellular space]

2308. Transport of IMP
   IMP C10H11N4O8P [extracellular space] <-> IMP C10H11N4O8P [cytosol]

2309. Transport of Indole-3-Acetate
   Indole 3 acetate C10H8NO2 [cytosol] <-> Indole 3 acetate C10H8NO2 [extracellular space]

2310. IND3PPAt2r
   H+ [extracellular space] + ind3ppa [extracellular space] <-> H+ [cytosol] + ind3ppa [cytosol]

2311. INDLACt
   indlac [cytosol] -> indlac [extracellular space]

2312. Indole transport via proton symport, reversible
   H+ [extracellular space] + Indole [extracellular space] <-> H+ [cytosol] + Indole [cytosol]

2313. Inosine transport (diffusion)
   Inosine [extracellular space] <-> Inosine [cytosol]

2314. INSt2i
   H+ [extracellular space] + Inosine [extracellular space] -> H+ [cytosol] + Inosine [cytosol]

2315. Inosine transport in via sodium symport
   Sodium [extracellular space] + Inosine [extracellular space] -> Sodium [cytosol] + Inosine [cytosol]

2316. INSTt2r
   H+ [extracellular space] + Myo-Inositol [extracellular space] <-> H+ [cytosol] + Myo-Inositol [cytosol]

2317. Inositol transport via sodium symport
   Sodium [extracellular space] + Myo-Inositol [extracellular space] <-> Sodium [cytosol] + Myo-Inositol [cytosol]

2318. Inositol transport via sodium symport
   2 Sodium [extracellular space] + Myo-Inositol [extracellular space] <-> 2 Sodium [cytosol] + Myo-Inositol [cytosol]

2319. INULINabc
   H2O [cytosol] + ATP C10H12N5O13P3 [cytosol] + inulin [extracellular space] -> H+ [cytosol] + ADP C10H12N5O10P2 [cytosol] + Phosphate [cytosol] + inulin [cytosol]

2320. INV_M1abc
   H2O [cytosol] + ATP C10H12N5O13P3 [cytosol] + inv_m1 [extracellular space] -> H+ [cytosol] + ADP C10H12N5O10P2 [cytosol] + Phosphate [cytosol] + inv_m1 [cytosol]

2321. INV_M1t
   inv_m1 [extracellular space] -> inv_m1 [cytosol]

2322. INV_M1t2
   H+ [extracellular space] + inv_m1 [extracellular space] -> H+ [cytosol] + inv_m1 [cytosol]

2323. INVte
   inv [cytosol] -> inv [extracellular space]

2324. ISETACabc
   H2O [cytosol] + ATP C10H12N5O13P3 [cytosol] + Isethionic acid [extracellular space] -> H+ [cytosol] + ADP C10H12N5O10P2 [cytosol] + Phosphate [cytosol] + Isethionic acid [cytosol]

2325. ISNZDabc
   H2O [cytosol] + ATP C10H12N5O13P3 [cytosol] + isnzd [extracellular space] -> H+ [cytosol] + ADP C10H12N5O10P2 [cytosol] + Phosphate [cytosol] + isnzd [cytosol]

2326. ISNZDp
   isnzd [extracellular space] <-> isnzd [cytosol]

2327. ISOBUTt2r
   H+ [extracellular space] + isobut [extracellular space] <-> H+ [cytosol] + isobut [cytosol]

2328. Transport of Isobutyrylglycine into Extracellular Space
   Isobutyrylglycine [cytosol] -> Isobutyrylglycine [extracellular space]

2329. ISOCAPRt2r
   H+ [extracellular space] + isocapr [extracellular space] <-> H+ [cytosol] + isocapr [cytosol]

2330. ISOMALabc
   H2O [cytosol] + ATP C10H12N5O13P3 [cytosol] + Isomaltose C12H22O11 [extracellular space] -> H+ [cytosol] + ADP C10H12N5O10P2 [cytosol] + Phosphate [cytosol] + Isomaltose C12H22O11 [cytosol]

2331. ISOSORBIDE_5MN_GLCabc
   H2O [cytosol] + ATP C10H12N5O13P3 [cytosol] + isosorbide_5mn_glc [extracellular space] -> H+ [cytosol] + ADP C10H12N5O10P2 [cytosol] + Phosphate [cytosol] + isosorbide_5mn_glc [cytosol]

2332. ISOSORBIDE_5MN_GLCt
   isosorbide_5mn_glc [extracellular space] -> isosorbide_5mn_glc [cytosol]

2333. ISOSORBIDE_5MN_GLCt2
   H+ [extracellular space] + isosorbide_5mn_glc [extracellular space] -> H+ [cytosol] + isosorbide_5mn_glc [cytosol]

2334. ISOSORBIDE_5MNte
   isosorbide_5mn [cytosol] -> isosorbide_5mn [extracellular space]

2335. ISOVALt2r
   H+ [extracellular space] + isoval [extracellular space] <-> H+ [cytosol] + isoval [cytosol]

2336. KPROFEN_GLCabc
   H2O [cytosol] + ATP C10H12N5O13P3 [cytosol] + kprofen_glc [extracellular space] -> H+ [cytosol] + ADP C10H12N5O10P2 [cytosol] + Phosphate [cytosol] + kprofen_glc [cytosol]

2337. KPROFEN_GLCt
   kprofen_glc [extracellular space] -> kprofen_glc [cytosol]

2338. KPROFEN_GLCt2
   H+ [extracellular space] + kprofen_glc [extracellular space] -> H+ [cytosol] + kprofen_glc [cytosol]

2339. KPROFENte
   kprofen [cytosol] -> kprofen [extracellular space]

2340. Transport of L-2-Aminoadipate
   L 2 Aminoadipate C6H10NO4 [extracellular space] <-> L 2 Aminoadipate C6H10NO4 [cytosol]

2341. LACTLt
   H+ [extracellular space] + lactl [extracellular space] <-> H+ [cytosol] + lactl [cytosol]

2342. Lanosterol reversible transport
   Lanosterol C30H50O [extracellular space] <-> Lanosterol C30H50O [cytosol]

2343. Glucuronidated bile acid excretion (LCA-24G)
   H2O [cytosol] + ATP C10H12N5O13P3 [cytosol] + Lithocholic acid-24glucuronide, CDCA-24G [cytosol] -> H+ [cytosol] + ADP C10H12N5O10P2 [cytosol] + Phosphate [cytosol] + Lithocholic acid-24glucuronide, CDCA-24G [extracellular space]

2344. Glucuronidated bile acid excretion (LCA-3G)
   H2O [cytosol] + ATP C10H12N5O13P3 [cytosol] + Lithocholic acid-3glucuronide, CDCA-3G [cytosol] -> H+ [cytosol] + ADP C10H12N5O10P2 [cytosol] + Phosphate [cytosol] + Lithocholic acid-3glucuronide, CDCA-3G [extracellular space]

2345. Lactose transport via proton symport
   H+ [extracellular space] + Lactose C12H22O11 [extracellular space] <-> H+ [cytosol] + Lactose C12H22O11 [cytosol]

2346. Transport of LeuAlaArg, Extracellular
   H+ [extracellular space] + Leucyl-Alanyl-Arginine [extracellular space] <-> H+ [cytosol] + Leucyl-Alanyl-Arginine [cytosol]

2347. Transport of LeuAsnAsp, Extracellular
   H+ [extracellular space] + Leucyl-Asparaginyl-Aspartate [extracellular space] <-> H+ [cytosol] + Leucyl-Asparaginyl-Aspartate [cytosol]

2348. Transport of LeuAspLys, Extracellular
   H+ [extracellular space] + Leucyl-Aspartyl-Lysine [extracellular space] <-> H+ [cytosol] + Leucyl-Aspartyl-Lysine [cytosol]

2349. Transport of Leucylglycine by the apical PEPT1 amino acid transporters across the brush border cells of the enterocytes of the intestine and renal cells
   H+ [extracellular space] + Leucylglycine [extracellular space] -> H+ [cytosol] + Leucylglycine [cytosol]

2350. Leukotriene Transport by ABCa8
   H2O [cytosol] + ATP C10H12N5O13P3 [cytosol] + Leukotriene C4 ER [extracellular space] -> H+ [cytosol] + ADP C10H12N5O10P2 [cytosol] + Phosphate [cytosol] + Leukotriene C4 ER [cytosol]

2351. Transport of W-Carboxy Leukotriene B4, Active Transport
   H2O [cytosol] + ATP C10H12N5O13P3 [cytosol] + W-carboxy leukotriene B4 [cytosol] -> H+ [cytosol] + ADP C10H12N5O10P2 [cytosol] + Phosphate [cytosol] + W-carboxy leukotriene B4 [extracellular space]

2352. Transport of W-Hydroxyl Leukotriene B4, Active Transport
   H2O [cytosol] + ATP C10H12N5O13P3 [cytosol] + W-hydroxyl leukotriene B4 [cytosol] -> H+ [cytosol] + ADP C10H12N5O10P2 [cytosol] + Phosphate [cytosol] + W-hydroxyl leukotriene B4 [extracellular space]

2353. Transport of LeuLeuTrp, Extracellular
   H+ [extracellular space] + Leucyl-Leucyl-Tryptophan [extracellular space] <-> H+ [cytosol] + Leucyl-Leucyl-Tryptophan [cytosol]

2354. Transport of LeuProArg, Extracellular
   H+ [extracellular space] + Leucyl-Prolyl-Arginine [extracellular space] <-> H+ [cytosol] + Leucyl-Prolyl-Arginine [cytosol]

2355. Transport of LeuPro, Extracellular
   H+ [extracellular space] + Leucyl-Proline [extracellular space] <-> H+ [cytosol] + Leucyl-Proline [cytosol]

2356. Transport of LeuSerTrp, Extracellular
   H+ [extracellular space] + Leucyl-Seryl-Tryptophan [extracellular space] <-> H+ [cytosol] + Leucyl-Seryl-Tryptophan [cytosol]

2357. Transport of LeuTrpArg, Extracellular
   H+ [extracellular space] + Leucyl-Tryptophanyl-Arginine [extracellular space] <-> H+ [cytosol] + Leucyl-Tryptophanyl-Arginine [cytosol]

2358. Transport of LeuTrp, Extracellular
   H+ [extracellular space] + Leucyl-Tryptophan [extracellular space] <-> H+ [cytosol] + Leucyl-Tryptophan [cytosol]

2359. Transport of Leutyrtyr, Extracellular
   H+ [extracellular space] + Leucyl-Tyrosyl-Tyrosine [extracellular space] <-> H+ [cytosol] + Leucyl-Tyrosyl-Tyrosine [cytosol]

2360. Transport of LeuVal, Extracellular
   H+ [extracellular space] + Leucyl-Valine [extracellular space] <-> H+ [cytosol] + Leucyl-Valine [cytosol]

2361. LEVANB_ABC
   H2O [cytosol] + ATP C10H12N5O13P3 [cytosol] + levanb [extracellular space] -> H+ [cytosol] + ADP C10H12N5O10P2 [cytosol] + Phosphate [cytosol] + levanb [cytosol]

2362. Transport of Homocystine
   L-Homocystine [cytosol] <-> L-Homocystine [extracellular space]

2363. Xenobiotic transport
   Limnen c [extracellular space] <-> Limnen c [cytosol]

2364. Lipoate transport via sodium symport
   H2O [cytosol] + ATP C10H12N5O13P3 [cytosol] + Sodium [extracellular space] + Lipoate [extracellular space] -> H+ [cytosol] + ADP C10H12N5O10P2 [cytosol] + Phosphate [cytosol] + Sodium [cytosol] + Lipoate [cytosol]

2365. Fatty acid transport via diffusion
   Linoelaidic acid (all trans C18:2) [extracellular space] <-> Linoelaidic acid (all trans C18:2) [cytosol]

2366. Transport of Linoleyl Carnitine, Sodium Symport
   Sodium [cytosol] + Linoleyl carnitine [cytosol] <-> Sodium [extracellular space] + Linoleyl carnitine [extracellular space]

2367. Transport of Linoleyl Carnitine, Diffusion
   Linoleyl carnitine [cytosol] <-> Linoleyl carnitine [extracellular space]

2368. Lysophosphatidylcholine Transport
   Lysophosphatidylcholine (homo sapiens) [extracellular space] <-> Lysophosphatidylcholine (homo sapiens) [cytosol]

2369. Transport of L-Pipecolic Acid by Sodium Symport, Extracellular
   Sodium [cytosol] + L-pipecolic acid; piperidine-2-carboxylic acid [cytosol] <-> Sodium [extracellular space] + L-pipecolic acid; piperidine-2-carboxylic acid [extracellular space]

2370. LST4EXPte
   Losartan-E3174/ losartan-M6 [cytosol] -> Losartan-E3174/ losartan-M6 [extracellular space]

2371. LSTN1GLUCabc
   H2O [cytosol] + ATP C10H12N5O13P3 [cytosol] + Losartan-N1-glucuronide [extracellular space] -> H+ [cytosol] + ADP C10H12N5O10P2 [cytosol] + Phosphate [cytosol] + Losartan-N1-glucuronide [cytosol]

2372. LSTN1GLUCt
   Losartan-N1-glucuronide [extracellular space] -> Losartan-N1-glucuronide [cytosol]

2373. LSTN1GLUCt2
   H+ [extracellular space] + Losartan-N1-glucuronide [extracellular space] -> H+ [cytosol] + Losartan-N1-glucuronide [cytosol]

2374. LSTNM4abc
   H2O [cytosol] + ATP C10H12N5O13P3 [cytosol] + Losartan-M4 (glucuronide derivative) [extracellular space] -> H+ [cytosol] + ADP C10H12N5O10P2 [cytosol] + Phosphate [cytosol] + Losartan-M4 (glucuronide derivative) [cytosol]

2375. LSTNM4t
   Losartan-M4 (glucuronide derivative) [extracellular space] -> Losartan-M4 (glucuronide derivative) [cytosol]

2376. LSTNM4t2
   H+ [extracellular space] + Losartan-M4 (glucuronide derivative) [extracellular space] -> H+ [cytosol] + Losartan-M4 (glucuronide derivative) [cytosol]

2377. LSTNM7abc
   H2O [cytosol] + ATP C10H12N5O13P3 [cytosol] + Losartan-N2-glucuronide / Losartan-M7 [extracellular space] -> H+ [cytosol] + ADP C10H12N5O10P2 [cytosol] + Phosphate [cytosol] + Losartan-N2-glucuronide / Losartan-M7 [cytosol]

2378. LSTNM7t
   Losartan-N2-glucuronide / Losartan-M7 [extracellular space] -> Losartan-N2-glucuronide / Losartan-M7 [cytosol]

2379. LSTNM7t2
   H+ [extracellular space] + Losartan-N2-glucuronide / Losartan-M7 [extracellular space] -> H+ [cytosol] + Losartan-N2-glucuronide / Losartan-M7 [cytosol]

2380. LSTNte
   Losartan [cytosol] -> Losartan [extracellular space]

2381. Transport of Lathosterol, Energy Dependant
   H2O [cytosol] + ATP C10H12N5O13P3 [cytosol] + 5alpha-Cholest-7-en-3beta-ol [cytosol] -> H+ [cytosol] + ADP C10H12N5O10P2 [cytosol] + Phosphate [cytosol] + 5alpha-Cholest-7-en-3beta-ol [extracellular space]

2382. Transport of Lathosterol, Diffusion
   5alpha-Cholest-7-en-3beta-ol [cytosol] <-> 5alpha-Cholest-7-en-3beta-ol [extracellular space]

2383. Transport of LysArgLeu, Extracellular
   H+ [extracellular space] + Lysyl-Arginyl-Leucine [extracellular space] <-> H+ [cytosol] + Lysyl-Arginyl-Leucine [cytosol]

2384. Transport of LysCysHis, Extracellular
   H+ [extracellular space] + Lysyl-Cysteinyl-Histidine [extracellular space] <-> H+ [cytosol] + Lysyl-Cysteinyl-Histidine [cytosol]

2385. Transport of LysGlnPhe, Extracellular
   H+ [extracellular space] + Lysyl-Glutaminyl-Phenylalanine [extracellular space] <-> H+ [cytosol] + Lysyl-Glutaminyl-Phenylalanine [cytosol]

2386. Transport of LysGluGlu, Extracellular
   H+ [extracellular space] + Lysyl-Glutamyl-Glutamate [extracellular space] <-> H+ [cytosol] + Lysyl-Glutamyl-Glutamate [cytosol]

2387. Transport of LysLysLys, Extracellular
   H+ [extracellular space] + Lysyl-Lysyl-Lysine [extracellular space] <-> H+ [cytosol] + Lysyl-Lysyl-Lysine [cytosol]

2388. Transport of LysPheIle, Extracellular
   H+ [extracellular space] + Lysyl-Phenylalanyl-Isoleucine [extracellular space] <-> H+ [cytosol] + Lysyl-Phenylalanyl-Isoleucine [cytosol]

2389. Transport of LysTrpArg, Extracellular
   H+ [extracellular space] + Lysyl-Tryptophanyl-Arginine [extracellular space] <-> H+ [cytosol] + Lysyl-Tryptophanyl-Arginine [cytosol]

2390. Transport of LystyrIle, Extracellular
   H+ [extracellular space] + Lysyl-Tyrosyl-Isoleucine [extracellular space] <-> H+ [cytosol] + Lysyl-Tyrosyl-Isoleucine [cytosol]

2391. Transport of LysValPhe, Extracellular
   H+ [extracellular space] + Lysyl-Valyl-Phenylalanine [extracellular space] <-> H+ [cytosol] + Lysyl-Valyl-Phenylalanine [cytosol]

2392. Transport of LysValTrp, Extracellular
   H+ [extracellular space] + Lysyl-Valyl-Tryptophan [extracellular space] <-> H+ [cytosol] + Lysyl-Valyl-Tryptophan [cytosol]

2393. LYXabc
   H2O [cytosol] + ATP C10H12N5O13P3 [cytosol] + L-Lyxose [extracellular space] -> H+ [cytosol] + ADP C10H12N5O10P2 [cytosol] + Phosphate [cytosol] + L-Lyxose [cytosol]

2394. M03134t2r
   H+ [extracellular space] + Valeric Acid [extracellular space] <-> H+ [cytosol] + Valeric Acid [cytosol]

2395. Monoacylglycerol 2 Transport
   Monoacylglycerol 2 (homo sapiens) [extracellular space] <-> Monoacylglycerol 2 (homo sapiens) [cytosol]

2396. MAL_Dt2r
   H+ [extracellular space] + D-Malate [extracellular space] <-> H+ [cytosol] + D-Malate [cytosol]

2397. Maltopentaose transport via ABC system
   H2O [cytosol] + ATP C10H12N5O13P3 [cytosol] + Maltopentaose [extracellular space] -> H+ [cytosol] + ADP C10H12N5O10P2 [cytosol] + Phosphate [cytosol] + Maltopentaose [cytosol]

2398. Maltose transport (uniport)
   Maltose C12H22O11 [extracellular space] <-> Maltose C12H22O11 [cytosol]

2399. MALTt2r
   H+ [extracellular space] + Maltose C12H22O11 [extracellular space] <-> H+ [cytosol] + Maltose C12H22O11 [cytosol]

2400. Maltose transport in via proton symport
   H+ [extracellular space] + Maltose C12H22O11 [extracellular space] -> H+ [cytosol] + Maltose C12H22O11 [cytosol]

2401. Maltotetraose transport via ABC system, EC 3.6.3
   H2O [cytosol] + ATP C10H12N5O13P3 [cytosol] + Maltotetraose [extracellular space] -> H+ [cytosol] + ADP C10H12N5O10P2 [cytosol] + Phosphate [cytosol] + Maltotetraose [cytosol]

2402. Transport of Maltotetraose, Reversible
   Maltotetraose [extracellular space] <-> Maltotetraose [cytosol]

2403. Mannose-6-phosphate transport via phosphate antiport
   2 Phosphate [cytosol] + D-Mannose 6-phosphate [extracellular space] -> D-Mannose 6-phosphate [cytosol] + 2 Phosphate [extracellular space]

2404. MDZ_GLCabc
   H2O [cytosol] + ATP C10H12N5O13P3 [cytosol] + mdz_glc [extracellular space] -> H+ [cytosol] + ADP C10H12N5O10P2 [cytosol] + Phosphate [cytosol] + mdz_glc [cytosol]

2405. MDZ_GLCt
   mdz_glc [extracellular space] -> mdz_glc [cytosol]

2406. MDZ_GLCt2
   H+ [extracellular space] + mdz_glc [extracellular space] -> H+ [cytosol] + mdz_glc [cytosol]

2407. MDZGLCabc
   H2O [cytosol] + ATP C10H12N5O13P3 [cytosol] + Midazolam-glucuronide [extracellular space] -> H+ [cytosol] + ADP C10H12N5O10P2 [cytosol] + Phosphate [cytosol] + Midazolam-glucuronide [cytosol]

2408. MDZGLCt
   Midazolam-glucuronide [extracellular space] -> Midazolam-glucuronide [cytosol]

2409. MDZGLCt2
   H+ [extracellular space] + Midazolam-glucuronide [extracellular space] -> H+ [cytosol] + Midazolam-glucuronide [cytosol]

2410. MDZte
   Midazolam [cytosol] -> Midazolam [extracellular space]

2411. Melatonin Diffusion, Cytosol
   Melatn c [cytosol] -> Melatn c [extracellular space]

2412. Melibiose transport in via symport
   H+ [extracellular space] + Melibiose C12H22O11 [extracellular space] -> H+ [cytosol] + Melibiose C12H22O11 [cytosol]

2413. MELIBt2r
   H+ [extracellular space] + Melibiose C12H22O11 [extracellular space] <-> H+ [cytosol] + Melibiose C12H22O11 [cytosol]

2414. Methanol diffusion
   Methanol [extracellular space] <-> Methanol [cytosol]

2415. 3-mercaptolactate-cysteine disulfide transport, extracellular
   3-mercaptolactate-cysteine disulfide [cytosol] -> 3-mercaptolactate-cysteine disulfide [extracellular space]

2416. METALAabc
   H2O [cytosol] + ATP C10H12N5O13P3 [cytosol] + metala [extracellular space] -> H+ [cytosol] + ADP C10H12N5O10P2 [cytosol] + Phosphate [cytosol] + metala [cytosol]

2417. Transport of MetArgLeu, Extracellular
   H+ [extracellular space] + Methionyl-Arginyl-Leucine [extracellular space] <-> H+ [cytosol] + Methionyl-Arginyl-Leucine [cytosol]

2418. Transport of MetAsntyr, Extracellular
   H+ [extracellular space] + Methionyl-Asparaginyl-Tyrosine [extracellular space] <-> H+ [cytosol] + Methionyl-Asparaginyl-Tyrosine [cytosol]

2419. Transport of MetGlntyr, Extracellular
   H+ [extracellular space] + Methionyl-Glutaminyl-Tyrosine [extracellular space] <-> H+ [cytosol] + Methionyl-Glutaminyl-Tyrosine [cytosol]

2420. Transport of MetGlyArg, Extracellular
   H+ [extracellular space] + Methionyl-Glycyl-Arginine [extracellular space] <-> H+ [cytosol] + Methionyl-Glycyl-Arginine [cytosol]

2421. Transport of MetHisLys, Extracellular
   H+ [extracellular space] + Methionyl-Histidyl-Lysine [extracellular space] <-> H+ [cytosol] + Methionyl-Histidyl-Lysine [cytosol]

2422. Transport of Methyl-Succinate
   Methyl-Succinate [cytosol] -> Methyl-Succinate [extracellular space]

2423. Transport of MetMetIle, Extracellular
   H+ [extracellular space] + Methionyl-Methionyl-Isoleucine [extracellular space] <-> H+ [cytosol] + Methionyl-Methionyl-Isoleucine [cytosol]

2424. Transport of MetPheArg, Extracellular
   H+ [extracellular space] + Methionyl-Phenylalanyl-Arginine [extracellular space] <-> H+ [cytosol] + Methionyl-Phenylalanyl-Arginine [cytosol]

2425. Transport of MetTrpPhe, Extracellular
   H+ [extracellular space] + Methionyl-Tryptophanyl-Phenylalanine [extracellular space] <-> H+ [cytosol] + Methionyl-Tryptophanyl-Phenylalanine [cytosol]

2426. Transport of (R)-Mevalonate
   mev_R [cytosol] <-> mev_R [extracellular space]

2427. Facilitated Diffusion Through Uniport Oct1 into Extracellular Space
   N-Methylhistamine [cytosol] <-> N-Methylhistamine [extracellular space]

2428. MISO_GLCabc
   H2O [cytosol] + ATP C10H12N5O13P3 [cytosol] + miso_glc [extracellular space] -> H+ [cytosol] + ADP C10H12N5O10P2 [cytosol] + Phosphate [cytosol] + miso_glc [cytosol]

2429. MISO_GLCt
   miso_glc [extracellular space] -> miso_glc [cytosol]

2430. MISO_GLCt2
   H+ [extracellular space] + miso_glc [extracellular space] -> H+ [cytosol] + miso_glc [cytosol]

2431. MISOte
   miso [cytosol] -> miso [extracellular space]

2432. Menaquinone Secretion/ Uptake (Menaquinone 10)
   Menaquinone-10 [cytosol] <-> Menaquinone-10 [extracellular space]

2433. Menaquinone Secretion/ Uptake (Menaquinone 11)
   Menaquinone-11 [cytosol] <-> Menaquinone-11 [extracellular space]

2434. Menaquinone Secretion/ Uptake (Menaquinone 8)
   Menaquinone 8 [cytosol] <-> Menaquinone 8 [extracellular space]

2435. Menaquinone Secretion/ Uptake (Menaquinone 9)
   Menaquinone-9 [cytosol] <-> Menaquinone-9 [extracellular space]

2436. S methylmethionine permease
   H+ [extracellular space] + S-Methyl-L-methionine [extracellular space] <-> H+ [cytosol] + S-Methyl-L-methionine [cytosol]

2437. MNLt6
   H+ [extracellular space] + D-Mannitol [extracellular space] <-> H+ [cytosol] + D-Mannitol [cytosol]

2438. MRPHN_3GLCabc
   H2O [cytosol] + ATP C10H12N5O13P3 [cytosol] + mrphn_3glc [extracellular space] -> H+ [cytosol] + ADP C10H12N5O10P2 [cytosol] + Phosphate [cytosol] + mrphn_3glc [cytosol]

2439. MRPHN_3GLCt
   mrphn_3glc [extracellular space] -> mrphn_3glc [cytosol]

2440. MRPHN_3GLCt2
   H+ [extracellular space] + mrphn_3glc [extracellular space] -> H+ [cytosol] + mrphn_3glc [cytosol]

2441. MRPHN_6GLCabc
   H2O [cytosol] + ATP C10H12N5O13P3 [cytosol] + mrphn_6glc [extracellular space] -> H+ [cytosol] + ADP C10H12N5O10P2 [cytosol] + Phosphate [cytosol] + mrphn_6glc [cytosol]

2442. MRPHN_6GLCt
   mrphn_6glc [extracellular space] -> mrphn_6glc [cytosol]

2443. MRPHN_6GLCt2
   H+ [extracellular space] + mrphn_6glc [extracellular space] -> H+ [cytosol] + mrphn_6glc [cytosol]

2444. MRPHNte
   mrphn [cytosol] -> mrphn [extracellular space]

2445. Methylglyoxal transport (cytosol to extracellular)
   Methylglyoxal [cytosol] -> Methylglyoxal [extracellular space]

2446. MTYMt2r
   H+ [extracellular space] + mtym [extracellular space] <-> H+ [cytosol] + mtym [cytosol]

2447. MTZ_GLCabc
   H2O [cytosol] + ATP C10H12N5O13P3 [cytosol] + mtz_glc [extracellular space] -> H+ [cytosol] + ADP C10H12N5O10P2 [cytosol] + Phosphate [cytosol] + mtz_glc [cytosol]

2448. MTZ_GLCt
   mtz_glc [extracellular space] -> mtz_glc [cytosol]

2449. MTZ_GLCt2
   H+ [extracellular space] + mtz_glc [extracellular space] -> H+ [cytosol] + mtz_glc [cytosol]

2450. MTZte
   mtz [cytosol] -> mtz [extracellular space]

2451. Transport of Mevalonate-Lactone
   Mevalonate-Lactone [cytosol] -> Mevalonate-Lactone [extracellular space]

2452. N_OH_PHTN_GLCabc
   H2O [cytosol] + ATP C10H12N5O13P3 [cytosol] + N_oh_phtn_glc [extracellular space] -> H+ [cytosol] + ADP C10H12N5O10P2 [cytosol] + Phosphate [cytosol] + N_oh_phtn_glc [cytosol]

2453. N_OH_PHTN_GLCt
   N_oh_phtn_glc [extracellular space] -> N_oh_phtn_glc [cytosol]

2454. N_OH_PHTN_GLCt2
   H+ [extracellular space] + N_oh_phtn_glc [extracellular space] -> H+ [cytosol] + N_oh_phtn_glc [cytosol]

2455. N_OH_PHTNte
   N_oh_phtn [cytosol] -> N_oh_phtn [extracellular space]

2456. N2Ot
   Nitrous oxide [extracellular space] <-> Nitrous oxide [cytosol]

2457. NHFRBOr
   H+ + NADH + 2 Nitric oxide <-> H2O + NAD+ + Nitrous oxide  (cytosol)

2458. N2t
   Nitrogen [extracellular space] <-> Nitrogen [cytosol]

2459. N (8)-Acetylspermidinium Transport, Cytosol
   N8-Acetylspermidine [cytosol] <-> N8-Acetylspermidine [extracellular space]

2460. Transport of N-Acetyl-L-Aspartate
   3 Sodium [cytosol] + N-Acetyl-L-aspartate [cytosol] <-> 3 Sodium [extracellular space] + N-Acetyl-L-aspartate [extracellular space]

2461. Transport of N-Acetyl-L-Cysteine into Extracellular Space
   N-acetyl-L-cysteine [cytosol] <-> N-acetyl-L-cysteine [extracellular space]

2462. Secretion of Acetyl-Vanilalanine
   N-Acetylvanilalanine [cytosol] -> N-Acetylvanilalanine [extracellular space]

2463. NADP transporter
   NADP+ [extracellular space] <-> NADP+ [cytosol]

2464. NADPti
   NADP+ [extracellular space] -> NADP+ [cytosol]

2465. Sodium transport (uniport)
   Sodium [extracellular space] <-> Sodium [cytosol]

2466. NAt3
   Sodium [cytosol] + H+ [extracellular space] -> H+ [cytosol] + Sodium [extracellular space]

2467. Sodium proton antiporter  HNA is 11
   Sodium [cytosol] + H+ [extracellular space] <-> H+ [cytosol] + Sodium [extracellular space]

2468. Sodium proton antiporter (H:NA is 1.5)
   2 Sodium [cytosol] + 3 H+ [extracellular space] -> 3 H+ [cytosol] + 2 Sodium [extracellular space]

2469. Sodium/ammonium proton antiporter
   Sodium [cytosol] + Ammonium [extracellular space] <-> Sodium [extracellular space] + Ammonium [cytosol]

2470. NEOPRONTt2r
   H+ [extracellular space] + neopront [extracellular space] <-> H+ [cytosol] + neopront [cytosol]

2471. N N bisformyl dityrosine transport  extracellular
   N N bisformyl dityrosine C20H22N2O8 [cytosol] -> N N bisformyl dityrosine C20H22N2O8 [extracellular space]

2472. Ammonia transport via proton antiport
   Ammonium [cytosol] + H+ [extracellular space] <-> H+ [cytosol] + Ammonium [extracellular space]

2473. NH4tb
   Ammonium [extracellular space] <-> Ammonium [cytosol]

2474. Transport of Nicotinate D-Ribonucleotide
   Nicotinate D-ribonucleotide [extracellular space] <-> Nicotinate D-ribonucleotide [cytosol]

2475. Xenobiotic transport
   Nifedipine c [extracellular space] <-> Nifedipine c [cytosol]

2476. NMN permease
   NMN C11H14N2O8P [extracellular space] -> NMN C11H14N2O8P [cytosol]

2477. NMN transport via NMN glycohydrolase, EC 3.2.2.14
   H2O [cytosol] + NMN C11H14N2O8P [extracellular space] -> H+ [cytosol] + Alpha-D-Ribose 5-phosphate [cytosol] + Nicotinamide [cytosol]

2478. NCAMt2r
   H+ [cytosol] + Nicotinamide [cytosol] <-> H+ [extracellular space] + Nicotinamide [extracellular space]

2479. NCAMabc
   H2O [cytosol] + ATP C10H12N5O13P3 [cytosol] + Nicotinamide [extracellular space] -> H+ [cytosol] + ADP C10H12N5O10P2 [cytosol] + Phosphate [cytosol] + Nicotinamide [cytosol]

2480. Nicotinamide acid uptake
   Nicotinamide [extracellular space] -> Nicotinamide [cytosol]

2481. Nmntp
   H+ [extracellular space] + NMN C11H14N2O8P [extracellular space] -> H+ [cytosol] + NMN C11H14N2O8P [cytosol]

2482. NO2t2
   H+ [extracellular space] + Nitrite [extracellular space] -> H+ [cytosol] + Nitrite [cytosol]

2483. NORVALt2r
   H+ [extracellular space] + norval_L [extracellular space] <-> H+ [cytosol] + norval_L [cytosol]

2484. NO transport (diffusion)
   Nitric oxide [extracellular space] <-> Nitric oxide [cytosol]

2485. Xenobiotic transport
   Naphthalene [extracellular space] <-> Naphthalene [cytosol]

2486. Norepinephrine sulfate transport (diffusion)
   Sulfate derivative of norepinephrine [cytosol] -> Sulfate derivative of norepinephrine [extracellular space]

2487. NSLDP_M5_GLCabc
   H2O [cytosol] + ATP C10H12N5O13P3 [cytosol] + nsldp_m5_glc [extracellular space] -> H+ [cytosol] + ADP C10H12N5O10P2 [cytosol] + Phosphate [cytosol] + nsldp_m5_glc [cytosol]

2488. NSLDP_M5_GLCt
   nsldp_m5_glc [extracellular space] -> nsldp_m5_glc [cytosol]

2489. NSLDP_M5_GLCt2
   H+ [extracellular space] + nsldp_m5_glc [extracellular space] -> H+ [cytosol] + nsldp_m5_glc [cytosol]

2490. NSLDP_M5te
   nsldp_m5 [cytosol] -> nsldp_m5 [extracellular space]

2491. NVERP_GLCabc
   H2O [cytosol] + ATP C10H12N5O13P3 [cytosol] + nverp_glc [extracellular space] -> H+ [cytosol] + ADP C10H12N5O10P2 [cytosol] + Phosphate [cytosol] + nverp_glc [cytosol]

2492. NVERP_GLCt
   nverp_glc [extracellular space] -> nverp_glc [cytosol]

2493. NVERP_GLCt2
   H+ [extracellular space] + nverp_glc [extracellular space] -> H+ [cytosol] + nverp_glc [cytosol]

2494. NVERPte
   nverp [cytosol] -> nverp [extracellular space]

2495. Transport of N- (Omega)-Hydroxyarginine, Diffusion
   N-(omega)-Hydroxyarginine [cytosol] <-> N-(omega)-Hydroxyarginine [extracellular space]

2496. Superoxide anion transport via diffusion (extracellular)
   Superoxide anion [cytosol] <-> Superoxide anion [extracellular space]

2497. O2 transport  diffusion
   O2 [extracellular space] <-> O2 [cytosol]

2498. O2t5i
   O2 [extracellular space] -> O2 [cytosol]

2499. Oxaloacetate transport, EC 5.3.2.2
   H+ [cytosol] + Oxaloacetate [cytosol] <-> H+ [extracellular space] + Oxaloacetate [extracellular space]

2500. Oagd3 hs transport
   9-O-Acetylated GD3 (homo sapiens) [cytosol] <-> 9-O-Acetylated GD3 (homo sapiens) [extracellular space]

2501. Oagt3 hs transport
   9-O-Acetylated GT3 (homo sapiens) [cytosol] <-> 9-O-Acetylated GT3 (homo sapiens) [extracellular space]

2502. Octadecynoate  n C182  transport in via uniport
   Octadecadienoate n C182 C18H31O2 [extracellular space] <-> Octadecadienoate n C182 C18H31O2 [cytosol]

2503. Octanoate transport via diffusion
   Octanoate (n-C8:0) [extracellular space] <-> Octanoate (n-C8:0) [cytosol]

2504. ODSM_EGLTMN_GLCabc
   H2O [cytosol] + ATP C10H12N5O13P3 [cytosol] + odsm_egltmn_glc [extracellular space] -> H+ [cytosol] + ADP C10H12N5O10P2 [cytosol] + Phosphate [cytosol] + odsm_egltmn_glc [cytosol]

2505. ODSM_EGLTMN_GLCt
   odsm_egltmn_glc [extracellular space] -> odsm_egltmn_glc [cytosol]

2506. ODSM_EGLTMN_GLCt2
   H+ [extracellular space] + odsm_egltmn_glc [extracellular space] -> H+ [cytosol] + odsm_egltmn_glc [cytosol]

2507. ODSM_EGLTMNte
   odsm_egltmn [cytosol] -> odsm_egltmn [extracellular space]

2508. ODSM_GLTMN_GLCabc
   H2O [cytosol] + ATP C10H12N5O13P3 [cytosol] + odsm_gltmn_glc [extracellular space] -> H+ [cytosol] + ADP C10H12N5O10P2 [cytosol] + Phosphate [cytosol] + odsm_gltmn_glc [cytosol]

2509. ODSM_GLTMN_GLCt
   odsm_gltmn_glc [extracellular space] -> odsm_gltmn_glc [cytosol]

2510. ODSM_GLTMN_GLCt2
   H+ [extracellular space] + odsm_gltmn_glc [extracellular space] -> H+ [cytosol] + odsm_gltmn_glc [cytosol]

2511. ODSM_GLTMNte
   odsm_gltmn [cytosol] -> odsm_gltmn [extracellular space]

2512. OH_ETR_GLCabc
   H2O [cytosol] + ATP C10H12N5O13P3 [cytosol] + oh_etr_glc [extracellular space] -> H+ [cytosol] + ADP C10H12N5O10P2 [cytosol] + Phosphate [cytosol] + oh_etr_glc [cytosol]

2513. OH_ETR_GLCt
   oh_etr_glc [extracellular space] -> oh_etr_glc [cytosol]

2514. OH_ETR_GLCt2
   H+ [extracellular space] + oh_etr_glc [extracellular space] -> H+ [cytosol] + oh_etr_glc [cytosol]

2515. OH_ETRte
   oh_etr [cytosol] -> oh_etr [extracellular space]